One subsystem of C_acetobutylicum (DriesClose/Validation-PaRMMoSaHN), a genome-scale metabolic model of an organism or community that the file does not name: 3 reactions and 2 genes.

- NAD + D-erythro-3-Methylmalate → CO2 + NADH + 2-Oxobutyrate in the cytosol. (2R,3S)-3-methylmalate:NAD+ oxidoreductase (EC 1.1.1.85), encoded by BCPNCO_05145 or BCPNCO_16175.
- NAD + 3-Isopropylmalate ⇌ H+ + NADH + 2-isopropyl-3-oxosuccinate in the cytosol. 3-Isopropylmalate:NAD+ oxidoreductase (EC 1.1.1.85), encoded by BCPNCO_05145 or BCPNCO_16175.
- NAD + 3-Isopropylmalate → CO2 + NADH + 4MOP in the cytosol. 3-isopropylmalate dehydrogenase (EC 1.1.1.85), encoded by BCPNCO_05145 or BCPNCO_16175.

Genes: BCPNCO_05145, BCPNCO_16175

Subsystem: aliphatic glucosinolate biosynthesis, side chain elongation cycle